A KEGG organism pathway
Organism: Salmonella enterica subsp. enterica serovar Typhimurium UK-1 (Prokaryotes > Bacteria > Enterobacteria > Salmonella)
Genes are placed on KEGG's reference pathway by orthology. The organism may not use every step.

Reactions:
Chorismate <=> Isochorismate (R01717, EC 5.4.4.2). Catalysed by isochorismate synthase: entC (STMUK_0600); menaquinone-specific isochorismate synthase: menF (STMUK_2340).
Isochorismate => (2S,3S)-2,3-Dihydro-2,3-dihydroxybenzoate. Isochorismate + H2O <=> (2S,3S)-2,3-Dihydro-2,3-dihydroxybenzoate + Pyruvate (R03037, EC 3.3.2.1). Catalysed by bifunctional isochorismate lyase / aryl carrier protein: entB (STMUK_0602).
(2S,3S)-2,3-Dihydro-2,3-dihydroxybenzoate => 2,3-Dihydroxybenzoate. (2S,3S)-2,3-Dihydro-2,3-dihydroxybenzoate + NAD+ <=> 2,3-Dihydroxybenzoate + NADH + H+ (R01505, EC 1.3.1.28). Catalysed by 2,3-dihydro-2,3-dihydroxybenzoate dehydrogenase: entA (STMUK_0603).
2,3-Dihydroxybenzoate => Enterochelin. 6 ATP + 3 2,3-Dihydroxybenzoate + 3 L-Serine <=> Enterochelin + 6 AMP + 6 Diphosphate (R07644, EC 6.3.2.14). Catalysed by bifunctional isochorismate lyase / aryl carrier protein: entB; enterobactin synthetase component D / holo-[acyl-carrier protein] synthase: entD (STMUK_0589); 2,3-dihydroxybenzoate---[aryl-carrier protein] ligase: entE (STMUK_0601); L-serine---[L-seryl-carrier protein] ligase: entF (STMUK_0593).

Other genes on the map:
ybdB (STMUK_0604): hypothetical protein [K24147]

The pathway described above: Biosynthesis of siderophore group nonribosomal peptides - Salmonella enterica subsp. enterica serovar Typhimurium UK-1
KEGG pathway sej01053
Class: Metabolism > Metabolism of terpenoids and polyketides
